# Degradation of aromatic compounds - Corynebacterium urogenitale
KEGG pathway cuo01220
Organism: Corynebacterium urogenitale (Prokaryotes > Bacteria > Actinomycetota > Corynebacterium)
Projected from a reference pathway through KEGG orthologs, so not all of it need apply to this organism.
Class: Pathway map

## Reactions
- 2-Carboxy-2,5-dihydro-5-oxofuran-2-acetate => 2-Oxo-2,3-dihydrofuran-5-acetate. 2-Carboxy-2,5-dihydro-5-oxofuran-2-acetate <=> 2-Oxo-2,3-dihydrofuran-5-acetate + CO2 (R03470, EC 4.1.1.44). Catalysed by 4-carboxymuconolactone decarboxylase: CUROG_06295.
